Transport, extracellular in Blautia nov ERR2230064 (part 1 of 2)
Subsystem of AGORA2 Blautia nov ERR2230064, a genome-scale metabolic model of Blautia nov ERR2230064, version 2.01. It holds 119 reactions and 127 genes.

- Acetaldehyde [extracellular space] <=> Acetaldehyde [cytosol]. Acetaldehyde Reversible Transport, no gene assigned. MetaNetX MNXR95212.
- N-acetyl-D-glucosamine [extracellular space] + Phosphoenolpyruvate [cytosol] => N-acetyl-D-glucosamine 6-phosphate(2-) [cytosol] + Pyruvate [cytosol]. N-Acetyl-D-glucosamine transport via PEP:Pyr PTS (EC 2.7.1.69), encoded by ERR2230064.contigs.RAST.CDS.820 and unknown gene and ERR2230064.contigs.RAST.CDS.820 and (ERR2230064.contigs.RAST.CDS.429 or ERR2230064.contigs.RAST.CDS.2600 or ERR2230064.contigs.RAST.CDS.2838). MetaNetX MNXR81468.
- Acetate [extracellular space] <=> Acetate [cytosol]. acetate transporter, no gene assigned.
- Adenosylcobalamin [extracellular space] + ATP [cytosol] + Water [cytosol] => Adenosylcobalamin [cytosol] + ADP [cytosol] + proton [cytosol] + hydrogenphosphate [cytosol]. Adenosylcobalamin transport via ABC system, encoded by (ERR2230064.contigs.RAST.CDS.2735 or ERR2230064.contigs.RAST.CDS.1712) and ERR2230064.contigs.RAST.CDS.1713 and ERR2230064.contigs.RAST.CDS.1711. MetaNetX MNXR79875.
- L-alanyl-L-aspartate [extracellular space] + ATP [cytosol] + Water [cytosol] => ADP [cytosol] + L-alanyl-L-aspartate [cytosol] + proton [cytosol] + hydrogenphosphate [cytosol]. L-alanyl-L-aspartate transport via ABC system, encoded by (ERR2230064.contigs.RAST.CDS.570 or ERR2230064.contigs.RAST.CDS.1414) or ERR2230064.contigs.RAST.CDS.1412 or (ERR2230064.contigs.RAST.CDS.1415 or ERR2230064.contigs.RAST.CDS.571) or (ERR2230064.contigs.RAST.CDS.1604 or ERR2230064.contigs.RAST.CDS.1416 or ERR2230064.contigs.RAST.CDS.572 or ERR2230064.contigs.RAST.CDS.1990). MetaNetX MNXR66728.
- L-alanyl-L-glutamine [extracellular space] + ATP [cytosol] + Water [cytosol] => ADP [cytosol] + L-alanyl-L-glutamine [cytosol] + proton [cytosol] + hydrogenphosphate [cytosol]. L-alanyl-L-glutamine transport via ABC system, encoded by (ERR2230064.contigs.RAST.CDS.570 or ERR2230064.contigs.RAST.CDS.1414) or ERR2230064.contigs.RAST.CDS.1412 or (ERR2230064.contigs.RAST.CDS.1415 or ERR2230064.contigs.RAST.CDS.571) or (ERR2230064.contigs.RAST.CDS.1604 or ERR2230064.contigs.RAST.CDS.1416 or ERR2230064.contigs.RAST.CDS.572 or ERR2230064.contigs.RAST.CDS.1990). MetaNetX MNXR66733.
- L-alanyl-L-glutamate [extracellular space] + ATP [cytosol] + Water [cytosol] => ADP [cytosol] + L-alanyl-L-glutamate [cytosol] + proton [cytosol] + hydrogenphosphate [cytosol]. L-alanyl-L-glutamate transport via ABC system, encoded by (ERR2230064.contigs.RAST.CDS.570 or ERR2230064.contigs.RAST.CDS.1414) or ERR2230064.contigs.RAST.CDS.1412 or (ERR2230064.contigs.RAST.CDS.571 or ERR2230064.contigs.RAST.CDS.1415) or (ERR2230064.contigs.RAST.CDS.1416 or ERR2230064.contigs.RAST.CDS.1604 or ERR2230064.contigs.RAST.CDS.1990 or ERR2230064.contigs.RAST.CDS.572). MetaNetX MNXR27782.
- L-alanylglycine [extracellular space] + ATP [cytosol] + Water [cytosol] => ADP [cytosol] + L-alanylglycine [cytosol] + proton [cytosol] + hydrogenphosphate [cytosol]. L-alanylglycine transport via ABC system, encoded by (ERR2230064.contigs.RAST.CDS.1414 or ERR2230064.contigs.RAST.CDS.570) or ERR2230064.contigs.RAST.CDS.1412 or (ERR2230064.contigs.RAST.CDS.1415 or ERR2230064.contigs.RAST.CDS.571) or (ERR2230064.contigs.RAST.CDS.572 or ERR2230064.contigs.RAST.CDS.1990 or ERR2230064.contigs.RAST.CDS.1416 or ERR2230064.contigs.RAST.CDS.1604). MetaNetX MNXR66734.
- L-alanyl-L-histidine [extracellular space] + ATP [cytosol] + Water [cytosol] => ADP [cytosol] + L-alanyl-L-histidine [cytosol] + proton [cytosol] + hydrogenphosphate [cytosol]. L-alanyl-L-histidine transport via ABC system, encoded by (ERR2230064.contigs.RAST.CDS.1414 or ERR2230064.contigs.RAST.CDS.570) or ERR2230064.contigs.RAST.CDS.1412 or (ERR2230064.contigs.RAST.CDS.571 or ERR2230064.contigs.RAST.CDS.1415) or (ERR2230064.contigs.RAST.CDS.572 or ERR2230064.contigs.RAST.CDS.1990 or ERR2230064.contigs.RAST.CDS.1416 or ERR2230064.contigs.RAST.CDS.1604). MetaNetX MNXR66735.
- L-alanyl-L-leucine [extracellular space] + ATP [cytosol] + Water [cytosol] => ADP [cytosol] + L-alanyl-L-leucine [cytosol] + proton [cytosol] + hydrogenphosphate [cytosol]. L-alanyl-L-leucine transport via ABC system, encoded by (ERR2230064.contigs.RAST.CDS.1414 or ERR2230064.contigs.RAST.CDS.570) or ERR2230064.contigs.RAST.CDS.1412 or (ERR2230064.contigs.RAST.CDS.571 or ERR2230064.contigs.RAST.CDS.1415) or (ERR2230064.contigs.RAST.CDS.1990 or ERR2230064.contigs.RAST.CDS.572 or ERR2230064.contigs.RAST.CDS.1604 or ERR2230064.contigs.RAST.CDS.1416). MetaNetX MNXR66736.
- L-alanyl-L-threonine [extracellular space] + ATP [cytosol] + Water [cytosol] => ADP [cytosol] + L-alanyl-L-threonine [cytosol] + proton [cytosol] + hydrogenphosphate [cytosol]. L-alanyl-L-threonine transport via ABC system, encoded by (ERR2230064.contigs.RAST.CDS.1414 or ERR2230064.contigs.RAST.CDS.570) or ERR2230064.contigs.RAST.CDS.1412 or (ERR2230064.contigs.RAST.CDS.571 or ERR2230064.contigs.RAST.CDS.1415) or (ERR2230064.contigs.RAST.CDS.1416 or ERR2230064.contigs.RAST.CDS.1604 or ERR2230064.contigs.RAST.CDS.572 or ERR2230064.contigs.RAST.CDS.1990). MetaNetX MNXR79909.
- L-alanine [extracellular space] + proton [extracellular space] <=> L-alanine [cytosol] + proton [cytosol]. L-Alanine Reversible Transport via Proton Symport, encoded by ERR2230064.contigs.RAST.CDS.746. MetaNetX MNXR95704.
- Allantoin [extracellular space] + proton [extracellular space] <=> Allantoin [cytosol] + proton [cytosol]. Allatoin transport in via proton symport, encoded by ERR2230064.contigs.RAST.CDS.375. MetaNetX MNXR81660.
- Arbutin [extracellular space] + Phosphoenolpyruvate [cytosol] => Arbutin 6-phosphate [cytosol] + Pyruvate [cytosol]. arbutin transport via PEP:Pyr PTS, encoded by unknown genes and (ERR2230064.contigs.RAST.CDS.429 or ERR2230064.contigs.RAST.CDS.2600 or ERR2230064.contigs.RAST.CDS.2838) and unknown gene. MetaNetX MNXR27756.
- L-arabinose [extracellular space] + ATP [cytosol] + Water [cytosol] => ADP [cytosol] + L-arabinose [cytosol] + proton [cytosol] + hydrogenphosphate [cytosol]. L-arabinose transport via ABC system (EC 3.6.3.17), encoded by ((ERR2230064.contigs.RAST.CDS.1984 or ERR2230064.contigs.RAST.CDS.1510 or ERR2230064.contigs.RAST.CDS.1792 or ERR2230064.contigs.RAST.CDS.1239) and (ERR2230064.contigs.RAST.CDS.1511 or ERR2230064.contigs.RAST.CDS.1793 or ERR2230064.contigs.RAST.CDS.1238 or ERR2230064.contigs.RAST.CDS.1985) and (ERR2230064.contigs.RAST.CDS.1509 or ERR2230064.contigs.RAST.CDS.1240 or ERR2230064.contigs.RAST.CDS.67 or ERR2230064.contigs.RAST.CDS.1983)) or (ERR2230064.contigs.RAST.CDS.392 or ERR2230064.contigs.RAST.CDS.1982) or ERR2230064.contigs.RAST.CDS.770 or (ERR2230064.contigs.RAST.CDS.327 or ERR2230064.contigs.RAST.CDS.771). MetaNetX MNXR774.
- ATP [cytosol] + Biotin [extracellular space] + Water [cytosol] => ADP [cytosol] + Biotin [cytosol] + proton [cytosol] + hydrogenphosphate [cytosol]. Biotin transport via ABC system, encoded by ERR2230064.contigs.RAST.CDS.3000 or ERR2230064.contigs.RAST.CDS.253. MetaNetX MNXR27598.
- calcium(2+) [extracellular space] + proton [cytosol] => calcium(2+) [cytosol] + proton [extracellular space]. Calcium transport via proton antiport, irreversible, no gene assigned. MetaNetX MNXR1036.
- ATP [cytosol] + Cob(I)alamin [extracellular space] + Water [cytosol] => ADP [cytosol] + Cob(I)alamin [cytosol] + proton [cytosol] + hydrogenphosphate [cytosol]. Cob(1)alamin transport via ABC system (EC 3.6.3.33), encoded by ERR2230064.contigs.RAST.CDS.1711 and unknown gene and ERR2230064.contigs.RAST.CDS.1713 and (ERR2230064.contigs.RAST.CDS.1712 or ERR2230064.contigs.RAST.CDS.2735). MetaNetX MNXR81871.
- ATP [cytosol] + Cob(II)alamin [extracellular space] + Water [cytosol] => ADP [cytosol] + Cob(II)alamin [cytosol] + proton [cytosol] + hydrogenphosphate [cytosol]. Cob(II)alamin transport via ABC system, encoded by (ERR2230064.contigs.RAST.CDS.1712 or ERR2230064.contigs.RAST.CDS.2735) and ERR2230064.contigs.RAST.CDS.1711 and ERR2230064.contigs.RAST.CDS.1713. MetaNetX MNXR79901.
- ATP [cytosol] + Cadmium [cytosol] + Water [cytosol] => ADP [cytosol] + Cadmium [extracellular space] + proton [cytosol] + hydrogenphosphate [cytosol]. cadmium transport out via ABC system (EC 3.6.3.3, 3.6.3.46), encoded by ERR2230064.contigs.RAST.CDS.2013 or ERR2230064.contigs.RAST.CDS.598 or ERR2230064.contigs.RAST.CDS.2012 or ERR2230064.contigs.RAST.CDS.2813 or ERR2230064.contigs.RAST.CDS.132. MetaNetX MNXR19981.
- ATP [cytosol] + L-cysteinylglycine [extracellular space] + Water [cytosol] => ADP [cytosol] + L-cysteinylglycine [cytosol] + proton [cytosol] + hydrogenphosphate [cytosol]. L-cysteinylglycine transport via ABC system, encoded by (ERR2230064.contigs.RAST.CDS.570 or ERR2230064.contigs.RAST.CDS.1414) or ERR2230064.contigs.RAST.CDS.1412 or (ERR2230064.contigs.RAST.CDS.1415 or ERR2230064.contigs.RAST.CDS.571) or (ERR2230064.contigs.RAST.CDS.1990 or ERR2230064.contigs.RAST.CDS.572 or ERR2230064.contigs.RAST.CDS.1604 or ERR2230064.contigs.RAST.CDS.1416). MetaNetX MNXR1130.
- Carbon dioxide [extracellular space] <=> Carbon dioxide [cytosol]. CO2 Transporter via Diffusion, no gene assigned. MetaNetX MNXR96810.
- Co2+ [cytosol] <=> Co2+ [extracellular space]. cobalt transport in/out via permease (no H+), encoded by ERR2230064.contigs.RAST.CDS.3068. MetaNetX MNXR82021.
- chromate [cytosol] + proton [extracellular space] <=> chromate [extracellular space] + proton [cytosol]. chromate transport out via proton antiport, encoded by ERR2230064.contigs.RAST.CDS.1411 or ERR2230064.contigs.RAST.CDS.1410. MetaNetX MNXR79905.
- cytosine [extracellular space] + proton [extracellular space] => cytosine [cytosol] + proton [cytosol]. cytosine transport in via proton symport, encoded by (unknown gene and ERR2230064.contigs.RAST.CDS.374) or ERR2230064.contigs.RAST.CDS.375.
- D-alanine [extracellular space] + proton [extracellular space] <=> D-alanine [cytosol] + proton [cytosol]. D-Alanine Transport via Proton Symport, encoded by ERR2230064.contigs.RAST.CDS.746. MetaNetX MNXR97135.
- meso-2,6-Diaminoheptanedioate [extracellular space] + ATP [cytosol] + Water [cytosol] => meso-2,6-Diaminoheptanedioate [cytosol] + ADP [cytosol] + proton [cytosol] + hydrogenphosphate [cytosol]. M-diaminopimelic acid ABC transport, no gene assigned. MetaNetX MNXR1433.
- laurate [extracellular space] <=> laurate [cytosol]. Fatty acid (dodecanoate) transport via facilitated irreversible diffusion, no gene assigned. MetaNetX MNXR1481.
- ATP [cytosol] + Dextrin [extracellular space] + Water [cytosol] => ADP [cytosol] + Dextrin [cytosol] + proton [cytosol] + hydrogenphosphate [cytosol]. Dextrin uptake via ABC transporter, no gene assigned.
- ATP [cytosol] + 2-deoxy-D-ribose [extracellular space] + Water [cytosol] => ADP [cytosol] + 2-deoxy-D-ribose [cytosol] + proton [cytosol] + hydrogenphosphate [cytosol]. Deoxyribose transport via ABC system, encoded by (ERR2230064.contigs.RAST.CDS.1885 or ERR2230064.contigs.RAST.CDS.2087 or ERR2230064.contigs.RAST.CDS.123 or ERR2230064.contigs.RAST.CDS.2089 or ERR2230064.contigs.RAST.CDS.1902 or ERR2230064.contigs.RAST.CDS.494 or ERR2230064.contigs.RAST.CDS.3089 or ERR2230064.contigs.RAST.CDS.2101) and ERR2230064.contigs.RAST.CDS.2099 and (ERR2230064.contigs.RAST.CDS.897 or ERR2230064.contigs.RAST.CDS.1911 or ERR2230064.contigs.RAST.CDS.493 or ERR2230064.contigs.RAST.CDS.328 or ERR2230064.contigs.RAST.CDS.2100 or ERR2230064.contigs.RAST.CDS.2086 or ERR2230064.contigs.RAST.CDS.772 or ERR2230064.contigs.RAST.CDS.1884 or ERR2230064.contigs.RAST.CDS.2090 or ERR2230064.contigs.RAST.CDS.913 or ERR2230064.contigs.RAST.CDS.1901 or ERR2230064.contigs.RAST.CDS.122) and unknown gene. MetaNetX MNXR53371.
- proton [extracellular space] + D-lactate [extracellular space] <=> proton [cytosol] + D-lactate [cytosol]. D-Lactate Transport via Proton Symport, no gene assigned. MetaNetX MNXR97838.
- Ethanol [extracellular space] + proton [extracellular space] <=> Ethanol [cytosol] + proton [cytosol]. ethanol reversible transport via proton symport, no gene assigned.
- ATP [cytosol] + Fe2+ [extracellular space] + Water [cytosol] => ADP [cytosol] + Fe2+ [cytosol] + proton [cytosol] + hydrogenphosphate [cytosol]. iron (II) transport via ABC system, encoded by ERR2230064.contigs.RAST.CDS.941 or ERR2230064.contigs.RAST.CDS.2419. MetaNetX MNXR2211.
- ATP [cytosol] + Fe3+ [extracellular space] + Water [cytosol] => ADP [cytosol] + Fe3+ [cytosol] + proton [cytosol] + hydrogenphosphate [cytosol]. iron (III) transport via ABC system (EC 3.6.3.30), no gene assigned. MetaNetX MNXR2227.
- Folate [extracellular space] + proton [extracellular space] <=> Folate [cytosol] + proton [cytosol]. Folate Transport via Proton Symport, no gene assigned. MetaNetX MNXR99612.
- Formate [extracellular space] <=> Formate [cytosol]. formate transport via diffusion, no gene assigned.
- D-Fructose [extracellular space] + Phosphoenolpyruvate [cytosol] => D-Fructose 1-phosphate [cytosol] + Pyruvate [cytosol]. D-fructose transport via PEP:Pyr PTS, encoded by (ERR2230064.contigs.RAST.CDS.429 or ERR2230064.contigs.RAST.CDS.2600 or ERR2230064.contigs.RAST.CDS.2838) and unknown genes. MetaNetX MNXR82881.
- Fumarate [extracellular space] + proton [extracellular space] => Fumarate [cytosol] + proton [cytosol]. fumarate irreversible transport via symport, no gene assigned.
- galactitol [extracellular space] + Phosphoenolpyruvate [cytosol] => Galactitol 1-phosphate [cytosol] + Pyruvate [cytosol]. Galactitol transport via PEP:Pyr PTS, encoded by unknown genes and (ERR2230064.contigs.RAST.CDS.429 or ERR2230064.contigs.RAST.CDS.2600 or ERR2230064.contigs.RAST.CDS.2838). MetaNetX MNXR2532.
- ATP [cytosol] + D-Galactose [extracellular space] + Water [cytosol] => ADP [cytosol] + D-Galactose [cytosol] + proton [cytosol] + hydrogenphosphate [cytosol]. D-galactose transport via ABC system (EC 3.6.3.17), encoded by ERR2230064.contigs.RAST.CDS.896 and unknown genes. MetaNetX MNXR50923.
- D-Glucosamine [extracellular space] + Phosphoenolpyruvate [cytosol] => D-Glucosamine 6-phosphate [cytosol] + Pyruvate [cytosol]. D-glucosamine transport via PEP:Pyr PTS, encoded by (ERR2230064.contigs.RAST.CDS.429 or ERR2230064.contigs.RAST.CDS.2838 or ERR2230064.contigs.RAST.CDS.2600) and unknown gene. MetaNetX MNXR2545.
- ATP [cytosol] + D-glucose [extracellular space] + Water [cytosol] => ADP [cytosol] + D-glucose [cytosol] + proton [cytosol] + hydrogenphosphate [cytosol]. D-glucose transport via ABC system (EC 3.6.3.17), encoded by ((ERR2230064.contigs.RAST.CDS.1240 or ERR2230064.contigs.RAST.CDS.1509 or ERR2230064.contigs.RAST.CDS.67 or ERR2230064.contigs.RAST.CDS.1983) and (ERR2230064.contigs.RAST.CDS.1792 or ERR2230064.contigs.RAST.CDS.1239 or ERR2230064.contigs.RAST.CDS.1510 or ERR2230064.contigs.RAST.CDS.1984) and (ERR2230064.contigs.RAST.CDS.1985 or ERR2230064.contigs.RAST.CDS.1793 or ERR2230064.contigs.RAST.CDS.1511 or ERR2230064.contigs.RAST.CDS.1238)) or (ERR2230064.contigs.RAST.CDS.392 or ERR2230064.contigs.RAST.CDS.1982). MetaNetX MNXR93922.
- D-glucose [extracellular space] + Phosphoenolpyruvate [cytosol] => D-Glucose 6-phosphate [cytosol] + Pyruvate [cytosol]. D-glucose transport via PEP:Pyr PTS, encoded by (ERR2230064.contigs.RAST.CDS.2597 and ERR2230064.contigs.RAST.CDS.2597 and (ERR2230064.contigs.RAST.CDS.429 or ERR2230064.contigs.RAST.CDS.2597)) or (unknown gene and ERR2230064.contigs.RAST.CDS.2597 and ERR2230064.contigs.RAST.CDS.2597 and (ERR2230064.contigs.RAST.CDS.429 or ERR2230064.contigs.RAST.CDS.2597) and (ERR2230064.contigs.RAST.CDS.429 or ERR2230064.contigs.RAST.CDS.2838 or ERR2230064.contigs.RAST.CDS.2600)). MetaNetX MNXR93928.
- ATP [cytosol] + L-glutamine [extracellular space] + Water [cytosol] => ADP [cytosol] + L-glutamine [cytosol] + proton [cytosol] + hydrogenphosphate [cytosol]. L-glutamine transport via ABC system (EC 3.6.3.21), encoded by ERR2230064.contigs.RAST.CDS.1447 and unknown gene and (ERR2230064.contigs.RAST.CDS.1446 or ERR2230064.contigs.RAST.CDS.1445). MetaNetX MNXR2704.
- L-glutamate [extracellular space] + proton [extracellular space] <=> L-glutamate [cytosol] + proton [cytosol]. L-glutamate transport via proton symport, reversible, encoded by ERR2230064.contigs.RAST.CDS.1874 or ERR2230064.contigs.RAST.CDS.2560 or ERR2230064.contigs.RAST.CDS.236. MetaNetX MNXR31615.
- ATP [cytosol] + Glycyl-L-asparagine [extracellular space] + Water [cytosol] => ADP [cytosol] + Glycyl-L-asparagine [cytosol] + proton [cytosol] + hydrogenphosphate [cytosol]. Glycyl-L-asparagine transport via ABC system, encoded by (ERR2230064.contigs.RAST.CDS.1414 or ERR2230064.contigs.RAST.CDS.570) or ERR2230064.contigs.RAST.CDS.1412 or (ERR2230064.contigs.RAST.CDS.1415 or ERR2230064.contigs.RAST.CDS.571) or (ERR2230064.contigs.RAST.CDS.1416 or ERR2230064.contigs.RAST.CDS.1604 or ERR2230064.contigs.RAST.CDS.572 or ERR2230064.contigs.RAST.CDS.1990). MetaNetX MNXR66738.
- ATP [cytosol] + Glycyl-L-aspartate [extracellular space] + Water [cytosol] => ADP [cytosol] + Glycyl-L-aspartate [cytosol] + proton [cytosol] + hydrogenphosphate [cytosol]. Glycyl-L-aspartate transport via ABC system, encoded by (ERR2230064.contigs.RAST.CDS.1414 or ERR2230064.contigs.RAST.CDS.570) or ERR2230064.contigs.RAST.CDS.1412 or (ERR2230064.contigs.RAST.CDS.1415 or ERR2230064.contigs.RAST.CDS.571) or (ERR2230064.contigs.RAST.CDS.1990 or ERR2230064.contigs.RAST.CDS.572 or ERR2230064.contigs.RAST.CDS.1604 or ERR2230064.contigs.RAST.CDS.1416). MetaNetX MNXR66732.
- ATP [cytosol] + Gly-Cys [extracellular space] + Water [cytosol] => ADP [cytosol] + Gly-Cys [cytosol] + proton [cytosol] + hydrogenphosphate [cytosol]. Gly-Cys ABC transporter, encoded by (ERR2230064.contigs.RAST.CDS.1414 or ERR2230064.contigs.RAST.CDS.570) or ERR2230064.contigs.RAST.CDS.1412 or (ERR2230064.contigs.RAST.CDS.1415 or ERR2230064.contigs.RAST.CDS.571) or (ERR2230064.contigs.RAST.CDS.1604 or ERR2230064.contigs.RAST.CDS.1416 or ERR2230064.contigs.RAST.CDS.1990 or ERR2230064.contigs.RAST.CDS.572). MetaNetX MNXR29608.
- ATP [cytosol] + Glycyl-L-glutamine [extracellular space] + Water [cytosol] => ADP [cytosol] + Glycyl-L-glutamine [cytosol] + proton [cytosol] + hydrogenphosphate [cytosol]. Glycyl-L-glutamine transport via ABC system, encoded by (ERR2230064.contigs.RAST.CDS.570 or ERR2230064.contigs.RAST.CDS.1414) or ERR2230064.contigs.RAST.CDS.1412 or (ERR2230064.contigs.RAST.CDS.571 or ERR2230064.contigs.RAST.CDS.1415) or (ERR2230064.contigs.RAST.CDS.1604 or ERR2230064.contigs.RAST.CDS.1416 or ERR2230064.contigs.RAST.CDS.1990 or ERR2230064.contigs.RAST.CDS.572). MetaNetX MNXR66739.
- ATP [cytosol] + Glycyl-L-glutamate [extracellular space] + Water [cytosol] => ADP [cytosol] + Glycyl-L-glutamate [cytosol] + proton [cytosol] + hydrogenphosphate [cytosol]. Glycyl-L-glutamate transport via ABC system, encoded by (ERR2230064.contigs.RAST.CDS.570 or ERR2230064.contigs.RAST.CDS.1414) or ERR2230064.contigs.RAST.CDS.1412 or (ERR2230064.contigs.RAST.CDS.571 or ERR2230064.contigs.RAST.CDS.1415) or (ERR2230064.contigs.RAST.CDS.1416 or ERR2230064.contigs.RAST.CDS.1604 or ERR2230064.contigs.RAST.CDS.1990 or ERR2230064.contigs.RAST.CDS.572). MetaNetX MNXR66729.
- Glycylleucine [extracellular space] + proton [extracellular space] => Glycylleucine [cytosol] + proton [cytosol]. Transport of Glycylleucine by the Apical Pept1 Amino Acid Transporters, encoded by (ERR2230064.contigs.RAST.CDS.570 or ERR2230064.contigs.RAST.CDS.1414) or ERR2230064.contigs.RAST.CDS.1412 or (ERR2230064.contigs.RAST.CDS.1415 or ERR2230064.contigs.RAST.CDS.571) or (ERR2230064.contigs.RAST.CDS.572 or ERR2230064.contigs.RAST.CDS.1990 or ERR2230064.contigs.RAST.CDS.1604 or ERR2230064.contigs.RAST.CDS.1416). MetaNetX MNXR100350.
- ATP [cytosol] + Glycyl-L-methionine [extracellular space] + Water [cytosol] => ADP [cytosol] + Glycyl-L-methionine [cytosol] + proton [cytosol] + hydrogenphosphate [cytosol]. Glycyl-L-methionine transport via ABC system, encoded by (ERR2230064.contigs.RAST.CDS.1414 or ERR2230064.contigs.RAST.CDS.570) or ERR2230064.contigs.RAST.CDS.1412 or (ERR2230064.contigs.RAST.CDS.1415 or ERR2230064.contigs.RAST.CDS.571) or (ERR2230064.contigs.RAST.CDS.1990 or ERR2230064.contigs.RAST.CDS.572 or ERR2230064.contigs.RAST.CDS.1416 or ERR2230064.contigs.RAST.CDS.1604). MetaNetX MNXR66730.
- ATP [cytosol] + Glycylphenylalanine [extracellular space] + Water [cytosol] => ADP [cytosol] + Glycylphenylalanine [cytosol] + proton [cytosol] + hydrogenphosphate [cytosol]. Glycyl-L-phenylalanine transport via ABC system, encoded by (ERR2230064.contigs.RAST.CDS.1414 or ERR2230064.contigs.RAST.CDS.570) or ERR2230064.contigs.RAST.CDS.1412 or (ERR2230064.contigs.RAST.CDS.1415 or ERR2230064.contigs.RAST.CDS.571) or (ERR2230064.contigs.RAST.CDS.1416 or ERR2230064.contigs.RAST.CDS.1604 or ERR2230064.contigs.RAST.CDS.1990 or ERR2230064.contigs.RAST.CDS.572). MetaNetX MNXR29610.
- ATP [cytosol] + Glycylproline [extracellular space] + Water [cytosol] => ADP [cytosol] + Glycylproline [cytosol] + proton [cytosol] + hydrogenphosphate [cytosol]. Glycyl-L-proline transport via ABC system, encoded by (ERR2230064.contigs.RAST.CDS.1414 or ERR2230064.contigs.RAST.CDS.570) or ERR2230064.contigs.RAST.CDS.1412 or (ERR2230064.contigs.RAST.CDS.1415 or ERR2230064.contigs.RAST.CDS.571) or (ERR2230064.contigs.RAST.CDS.572 or ERR2230064.contigs.RAST.CDS.1990 or ERR2230064.contigs.RAST.CDS.1604 or ERR2230064.contigs.RAST.CDS.1416). MetaNetX MNXR27780.